AGORA2 Staphylococcus aureus M0673: Beta-alanine metabolism
Organism: Staphylococcus aureus M0673
4 reactions and 3 genes.

1. Aminobutyraldehyde Dehydrogenase, EC 1.2.1.-, 1.2.1.19, 1.2.1.3
   4-Aminobutanal + H2O + NAD+ => 4-Aminobutanoate + 2 H+ + NADH  (cytosol)
   Genes: B460_RS13430 or B460_RS14340
   Rhea 19108; KEGG R02549; MetaNetX MNXR95191

2. 4-Aminobutyraldehyde:nad[c]+ oxidoreductase, EC 1.2.1.3
   4-Aminobutanal + H2O + NADP+ <=> 4-Aminobutanoate + 2 H+ + NADPH  (cytosol)
   Genes: B460_RS14340 or B460_RS13430
   MetaNetX MNXR14923

3. Aspartate 1-Decarboxylase, EC 4.1.1.11, 4.1.1.15
   L-aspartate + H+ => beta-alanine + CO2  (cytosol)
   Genes: 1213724.3.2529.peg
   Rhea 19500; KEGG R00489; MetaNetX MNXR96077

4. Beta-Aminopropion Aldehyde:NAD+ Oxidoreductase
   beta-Aminopropion aldehyde + H2O + NAD+ => beta-alanine + 2 H+ + NADH  (cytosol)
   Genes: B460_RS13430 or B460_RS14340
   MetaNetX MNXR95891